Ubiquinone and other pterpenoids biosynthesis in an organism or community that the file does not name
Subsystem of bg11-EX_photon_e478.046-treatment_5h_37.5Context_Model (extrevaro/e-merlin), a genome-scale metabolic model of an organism or community that the file does not name. It holds 7 reactions and 5 genes.
The model file names no subsystems; reactions are grouped by the subsystem or pathway that their identifiers have in BiGG, VMH, KEGG or MetaCyc, so a group may be only a fragment of its pathway.

1. Homogenitisate phytyltransferase (HGPHT), EC 2.5.1.115
   Homogentisate C8H7O4 + H+ + Phytyl diphosphate => CO2 + Diphosphate + 2-Methyl-6-phytylquinol  (cytosol)
   Genes: SGL_RS08065

2. 2-methyl-6-phytylbenzoquinone methyltransferase (MPBQ), EC 2.1.1.295
   S-Adenosyl-L-methionine + 2-Methyl-6-phytylquinol <=> H+ + S-Adenosyl-L-homocysteine + 2,3-Dimethyl-5-phytylquinol  (cytosol)
   Genes: SGL_RS11800

3. Tocopherol cyclase (g) (TOCOPHS1), EC 5.5.1.24
   2,3-Dimethyl-5-phytylquinol <=> Gamma-Tocopherol  (cytosol)
   Genes: SGL_RS08070

4. Tocopherol O-methyltransferase (TOCOPHOM1), EC 2.1.1.95
   S-Adenosyl-L-methionine + Gamma-Tocopherol <=> H+ + S-Adenosyl-L-homocysteine + Alpha-Tocopherol  (cytosol)
   Genes: SGL_RS15350

5. Tocopherol O-methyltransferase(2) (TOCOPHOM2), EC 2.1.1.95
   S-Adenosyl-L-methionine + Delta-Tocopherol <=> H+ + S-Adenosyl-L-homocysteine + Beta-Tocopherol  (cytosol)
   Genes: SGL_RS15350

6. Tocopherol cyclase (d) (TOCOPHS2), EC 5.5.1.24
   2-Methyl-6-phytylquinol => Delta-Tocopherol  (cytosol)
   Genes: SGL_RS08070

7. 1,4-dihydroxy-2-naphthoate phytyltransferase (DHNAPHT)
   2 Oxidized ferredoxin + Phytyl diphosphate + 1,4-Dihydroxy-2-naphthoate => H+ + CO2 + Diphosphate + 2 Reduced ferredoxin + Demethylphylloquinone  (cytosol)
   Genes: SGL_RS09385